One subsystem of AGORA2 Salmonella enterica subsp enterica serovar Heidelberg str SL486, a genome-scale metabolic model of Salmonella enterica subsp enterica serovar Heidelberg str SL486, version 2.01: 7 reactions and 6 genes.

1. N-Acetyl-D-galactosaminyl-(N-acetylneuraminyl)-D-galactosyl-D-glucosylceramide Hydrolase
   N-Acetyl-D-galactosaminyl-1,4-beta-N-acetylneuraminyl-2,3-alpha-D- galactosyl-1,4-beta-D-glucosylceramide + Water ⇌ N-acetylneuraminate + GA2  (cytosol)
   Genes: SEHB_RS08500 or WP_000871543.1

2. (N-Acetylneuraminyl)-D-galactosyl-D-glucosylceramide hydrolase
   beta-D-Galactosyl-1,4-beta-D-glucosylceramide + N-acetylneuraminate ⇌ alpha-N-acetylneuraminosyl-(2->3)-beta-D-galactosyl-(1->4)-beta-D-glucosylceramide(1-) + Water  (cytosol)
   Genes: WP_000871543.1 or SEHB_RS08500

3. Sialidase, Cytosol (Neu2)
   N-acetylneuraminosyl-D-galactosyl-N-acetyl-D-galactosaminyl-(N-acetylneuraminosyl)-D-galactosyl-D-glucosylceramide dianion + Water → N-acetylneuraminate + ganglioside GM1  (cytosol)
   Genes: WP_000871543.1 or SEHB_RS08500

4. S-Adenosyl-L-Methionine:Methylethanolamine Phosphate N-Methyltransferase, EC 2.1.1.103
   N-methylethanolaminium phosphate(1-) + S-Adenosyl-L-methionine ⇌ Phosphodimethylethanolamine + S-Adenosyl-L-homocysteine + 2 proton  (cytosol)
   Genes: WP_000138954.1

5. S-Adenosyl-L-Methionine:Phosphodimethylethanolamine N-Methyltransferase, EC 2.1.1.103
   Phosphodimethylethanolamine + S-Adenosyl-L-methionine ⇌ S-Adenosyl-L-homocysteine + choline phosphate(1-)  (cytosol)
   Genes: WP_000138954.1

6. Sphingomyelin Phosphodiesterase, EC 3.1.4.12
   Water + sphingomyelin betaine → choline phosphate(1-) + N-acylsphingosine + proton  (cytosol)
   Genes: WP_000589397.1 or SEHB_RS17525

7. Sphingomyelin Synthase (Homo Sapiens)
   N-acylsphingosine + Phosphatidylcholine → diglyceride + sphingomyelin betaine  (cytosol)
   Genes: WP_000458893.1

Subsystem: Sphingolipid metabolism